Isoquinoline alkaloid biosynthesis in Halobacillus halophilus (strain ATCC 35676 / DSM 2266 / JCM 20832 / NBRC 102448/ NCIMB 2269)
Subsystem of Path2Models BMID000000142604, a genome-scale metabolic model of Halobacillus halophilus (strain ATCC 35676 / DSM 2266 / JCM 20832 / NBRC 102448/ NCIMB 2269). It holds 2 reactions and 3 genes.
The model assigns no subsystems; reactions are grouped by the KEGG pathway of their KEGG reaction, so a group may be only a fragment of its pathway. Arrows are two-way because the pipeline did not curate directions.

1. L-tyrosine:2-oxoglutarate aminotransferase, EC 2.6.1.1, 2.6.1.5, 2.6.1.57, 2.6.1.9
   2-oxoglutarate + L-tyrosine zwitterion <-> 3-(4-hydroxyphenyl)pyruvate + L-glutamate  (intracellular)
   Genes: HBHAL_3251 or HBHAL_2370 or HBHAL_3276
   KEGG R00734

2. L-Tyrosine:oxygen oxidoreductase (deaminating), EC 1.4.3.2
   H(+) + H2O + dioxygen + L-tyrosine zwitterion <-> H(+) + NH4(+) + 3-(4-hydroxyphenyl)pyruvate + hydrogen peroxide  (intracellular)
   Genes: HBHAL_2370 or HBHAL_3251 or HBHAL_3276
   KEGG R00729